A KEGG organism pathway
Organism: Paraclostridium bifermentans (Prokaryotes > Bacteria > Clostridia > Paraclostridium)
Projected from a reference pathway through KEGG orthologs, so not all of it need apply to this organism.
Only part of this genome's gene assignments is listed here.

Reaction sequence 1
(1) L-Aspartate => 4-Phospho-L-aspartate. ATP + L-Aspartate <=> ADP + 4-Phospho-L-aspartate (R00480, EC 2.7.2.4). Catalysed by aspartate kinase: dapG (KXZ80_04395).
(2) 4-Phospho-L-aspartate => L-Aspartate 4-semialdehyde. L-Aspartate 4-semialdehyde + Orthophosphate + NADP+ <=> 4-Phospho-L-aspartate + NADPH + H+ (R02291, EC 1.2.1.11). Catalysed by aspartate-semialdehyde dehydrogenase: KXZ80_04770.
(3) L-Aspartate 4-semialdehyde => (2S,4S)-4-Hydroxy-2,3,4,5-tetrahydrodipicolinate. L-Aspartate 4-semialdehyde + Pyruvate <=> (2S,4S)-4-Hydroxy-2,3,4,5-tetrahydrodipicolinate + H2O (R10147, EC 4.3.3.7). Catalysed by 4-hydroxy-tetrahydrodipicolinate synthase: dapA (KXZ80_04775).
(4) (2S,4S)-4-Hydroxy-2,3,4,5-tetrahydrodipicolinate => 2,3,4,5-Tetrahydrodipicolinate. 2,3,4,5-Tetrahydrodipicolinate + NAD+ + H2O <=> (2S,4S)-4-Hydroxy-2,3,4,5-tetrahydrodipicolinate + NADH + H+ (R04198, EC 1.17.1.8). Catalysed by 4-hydroxy-tetrahydrodipicolinate reductase: dapB (KXZ80_04780). Alternatively: 2,3,4,5-Tetrahydrodipicolinate + NADP+ + H2O <=> (2S,4S)-4-Hydroxy-2,3,4,5-tetrahydrodipicolinate + NADPH + H+ (R04199, EC 1.17.1.8). Catalysed by 4-hydroxy-tetrahydrodipicolinate reductase: dapB.
(5) 2,3,4,5-Tetrahydrodipicolinate => LL-2,6-Diaminoheptanedioate. LL-2,6-Diaminoheptanedioate + 2-Oxoglutarate <=> 2,3,4,5-Tetrahydrodipicolinate + L-Glutamate + H2O (R07613, EC 2.6.1.83). Catalysed by LL-diaminopimelate aminotransferase: KXZ80_13805.
(6) LL-2,6-Diaminoheptanedioate <=> meso-2,6-Diaminoheptanedioate (R02735, EC 5.1.1.7). Catalysed by diaminopimelate epimerase: dapF (KXZ80_12920).
(7) meso-2,6-Diaminoheptanedioate => L-Lysine. meso-2,6-Diaminoheptanedioate <=> L-Lysine + CO2 (R00451, EC 4.1.1.20). Catalysed by diaminopimelate decarboxylase: lysA (KXZ80_09180).

Reaction sequence 2
(1) Phosphoenolpyruvate + D-Erythrose 4-phosphate => 2-Dehydro-3-deoxy-D-arabino-heptonate 7-phosphate. Phosphoenolpyruvate + D-Erythrose 4-phosphate + H2O <=> 2-Dehydro-3-deoxy-D-arabino-heptonate 7-phosphate + Orthophosphate (R01826, EC 2.5.1.54). Catalysed by 3-deoxy-7-phosphoheptulonate synthase: aroF (KXZ80_06210).
(2) 2-Dehydro-3-deoxy-D-arabino-heptonate 7-phosphate => 3-Dehydroquinate. 2-Dehydro-3-deoxy-D-arabino-heptonate 7-phosphate <=> 3-Dehydroquinate + Orthophosphate (R03083, EC 4.2.3.4). Catalysed by 3-dehydroquinate synthase: aroB (KXZ80_13245).
(3) 3-Dehydroquinate => 3-Dehydroshikimate. 3-Dehydroquinate <=> 3-Dehydroshikimate + H2O (R03084, EC 4.2.1.10). Catalysed by 3-dehydroquinate dehydratase II: aroQ (KXZ80_12495).
(4) 3-Dehydroshikimate => Shikimate. Shikimate + NADP+ <=> 3-Dehydroshikimate + NADPH + H+ (R02413, EC 1.1.1.25). Catalysed by shikimate dehydrogenase: aroE (KXZ80_12525).
(5) Shikimate => Shikimate 3-phosphate. ATP + Shikimate <=> ADP + Shikimate 3-phosphate (R02412, EC 2.7.1.71). Catalysed by shikimate kinase: KXZ80_12500.
(6) Shikimate 3-phosphate => 5-O-(1-Carboxyvinyl)-3-phosphoshikimate. Phosphoenolpyruvate + Shikimate 3-phosphate <=> Orthophosphate + 5-O-(1-Carboxyvinyl)-3-phosphoshikimate (R03460, EC 2.5.1.19). Catalysed by 3-phosphoshikimate 1-carboxyvinyltransferase: aroA (KXZ80_13240).
(7) 5-O-(1-Carboxyvinyl)-3-phosphoshikimate => Chorismate. 5-O-(1-Carboxyvinyl)-3-phosphoshikimate <=> Chorismate + Orthophosphate (R01714, EC 4.2.3.5). Catalysed by chorismate synthase: aroC (KXZ80_13250).

Reaction sequence 3
(1) Glycerone phosphate <=> D-Glyceraldehyde 3-phosphate. D-Glyceraldehyde 3-phosphate <=> Glycerone phosphate (R01015, EC 5.3.1.1). Catalysed by triosephosphate isomerase (TIM): tpiA (KXZ80_01855).
(2) D-Glyceraldehyde 3-phosphate <=> 3-Phospho-D-glyceroyl phosphate. D-Glyceraldehyde 3-phosphate + Orthophosphate + NAD+ <=> 3-Phospho-D-glyceroyl phosphate + NADH + H+ (R01061, EC 1.2.1.12). Catalysed by glyceraldehyde 3-phosphate dehydrogenase (phosphorylating): gap (KXZ80_01845), gap (KXZ80_05815).
(3) 3-Phospho-D-glyceroyl phosphate <=> 3-Phospho-D-glycerate. ATP + 3-Phospho-D-glycerate <=> ADP + 3-Phospho-D-glyceroyl phosphate (R01512, EC 2.7.2.3). Catalysed by phosphoglycerate kinase: KXZ80_01850.
(4) 3-Phospho-D-glycerate <=> 2-Phospho-D-glycerate. 2-Phospho-D-glycerate <=> 3-Phospho-D-glycerate (R01518, EC 5.4.2.12). Catalysed by 2,3-bisphosphoglycerate-independent phosphoglycerate mutase: gpmI (KXZ80_01860).
(5) 2-Phospho-D-glycerate <=> Phosphoenolpyruvate. 2-Phospho-D-glycerate <=> Phosphoenolpyruvate + H2O (R00658, EC 4.2.1.11). Catalysed by enolase 1/2/3: eno (KXZ80_01865).
(6) Phosphoenolpyruvate => Pyruvate. ATP + Pyruvate <=> ADP + Phosphoenolpyruvate (R00200, EC 2.7.1.40). Catalysed by pyruvate kinase: pyk (KXZ80_01445), pyk (KXZ80_01885).

Reaction sequence 4
(1) D-Fructose 6-phosphate + D-Glyceraldehyde 3-phosphate <=> D-Erythrose 4-phosphate + D-Xylulose 5-phosphate (R01067, EC 2.2.1.1). Catalysed by transketolase: KXZ80_01260, KXZ80_01265.
(2) D-Erythrose 4-phosphate + D-Fructose 6-phosphate <=> Sedoheptulose 7-phosphate + D-Glyceraldehyde 3-phosphate. Sedoheptulose 7-phosphate + D-Glyceraldehyde 3-phosphate <=> D-Erythrose 4-phosphate + D-Fructose 6-phosphate (R08575, EC 2.2.1.2). Catalysed by transaldolase: fsa (KXZ80_01120), fsa (KXZ80_08485), fsa (KXZ80_09775).
(3) Sedoheptulose 7-phosphate + D-Glyceraldehyde 3-phosphate <=> D-Ribose 5-phosphate + D-Xylulose 5-phosphate (R01641, EC 2.2.1.1). Catalysed by transketolase: KXZ80_01260, KXZ80_01265.
(4) D-Xylulose 5-phosphate <=> D-Ribulose 5-phosphate. D-Ribulose 5-phosphate <=> D-Xylulose 5-phosphate (R01529, EC 5.1.3.1). Catalysed by ribulose-phosphate 3-epimerase: rpe (KXZ80_12840).
(5) D-Ribulose 5-phosphate <=> D-Ribose 5-phosphate. D-Ribose 5-phosphate <=> D-Ribulose 5-phosphate (R01056, EC 5.3.1.6). Catalysed by ribose 5-phosphate isomerase B: rpiB (KXZ80_01170).

Reaction sequence 5
(1) L-Serine => O-Acetyl-L-serine. L-Serine + Acetyl-CoA <=> O-Acetyl-L-serine + CoA (R00586, EC 2.3.1.30). Catalysed by serine O-acetyltransferase: cysE (KXZ80_06695).
(2) O-Acetyl-L-serine + Hydrogen sulfide => L-Cysteine. O-Acetyl-L-serine + Hydrogen sulfide <=> L-Cysteine + Acetate (R00897, EC 2.5.1.47). Catalysed by cysteine synthase: cysK (KXZ80_06690).

Reaction sequence 6 (genes listed for only part of it)
(1) D-Ribulose 5-phosphate + Formaldehyde <=> D-arabino-Hex-3-ulose 6-phosphate. Reaction R05338.
(2) D-arabino-Hex-3-ulose 6-phosphate <=> D-Fructose 6-phosphate. Reaction R05339.
(3) D-Fructose 6-phosphate <=> D-Fructose 1,6-bisphosphate. ATP + D-Fructose 6-phosphate <=> ADP + D-Fructose 1,6-bisphosphate (R00756, EC 2.7.1.11). Catalysed by 6-phosphofructokinase 1: pfkA (KXZ80_01440).
(4) D-Fructose 1,6-bisphosphate <=> D-Glyceraldehyde 3-phosphate. D-Fructose 1,6-bisphosphate <=> Glycerone phosphate + D-Glyceraldehyde 3-phosphate (R01068, EC 4.1.2.13). Catalysed by fructose-bisphosphate aldolase, class II: fba (KXZ80_14205).

Further reactions
- N6-Acetyl-LL-2,6-diaminoheptanedioate => LL-2,6-Diaminoheptanedioate. N6-Acetyl-LL-2,6-diaminoheptanedioate + H2O <=> Acetate + LL-2,6-Diaminoheptanedioate (R02733, EC 3.5.1.47). Catalysed by N-acetyldiaminopimelate deacetylase: KXZ80_01815.
- 2,3,4,5-Tetrahydrodipicolinate => N-Succinyl-2-L-amino-6-oxoheptanedioate. Succinyl-CoA + 2,3,4,5-Tetrahydrodipicolinate + H2O <=> CoA + N-Succinyl-2-L-amino-6-oxoheptanedioate (R04365, EC 2.3.1.117). Catalysed by 2,3,4,5-tetrahydropyridine-2,6-dicarboxylate N-succinyltransferase: dapD (KXZ80_04785).
- L-Cystathionine => L-Homocysteine. L-Cystathionine + H2O <=> L-Homocysteine + Ammonia + Pyruvate (R01286, EC 4.4.1.13). Catalysed by cysteine-S-conjugate beta-lyase: KXZ80_02385, KXZ80_04235, KXZ80_08765.
- L-Threonine => 2-Oxobutanoate. L-Threonine <=> 2-Oxobutanoate + Ammonia (R00996, EC 4.3.1.19). Catalysed by threonine dehydratase: ilvA (KXZ80_03285).
- L-Methionine => S-Adenosyl-L-methionine. Orthophosphate + Diphosphate + S-Adenosyl-L-methionine <=> ATP + L-Methionine + H2O (R00177, EC 2.5.1.6). Catalysed by S-adenosylmethionine synthetase: metK (KXZ80_04605), metK (KXZ80_15085).
- S-Adenosyl-L-homocysteine => S-Ribosyl-L-homocysteine. S-Adenosyl-L-homocysteine + H2O <=> S-Ribosyl-L-homocysteine + Adenine (R00194, EC 3.2.2.9). Catalysed by adenosylhomocysteine nucleosidase: KXZ80_06835, KXZ80_12970.
- Carbamoyl phosphate + L-Ornithine => L-Citrulline. Carbamoyl phosphate + L-Ornithine <=> Orthophosphate + L-Citrulline (R01398, EC 2.1.3.3). Catalysed by ornithine carbamoyltransferase: argF (KXZ80_04555), argF (KXZ80_10685).
- L-Arginine => L-Ornithine + Urea. L-Arginine + H2O <=> L-Ornithine + Urea (R00551, EC 3.5.3.1). Catalysed by arginase: rocF (KXZ80_03065).
- (S)-1-Pyrroline-5-carboxylate => L-Proline. L-Proline + NADP+ <=> (S)-1-Pyrroline-5-carboxylate + NADPH + H+ (R01251, EC 1.5.1.2). Catalysed by pyrroline-5-carboxylate reductase: proC (KXZ80_09525), proC (KXZ80_10200).
- O-Phospho-L-serine => L-Serine. O-Phospho-L-serine + H2O <=> L-Serine + Orthophosphate (R00582, EC 3.1.3.3). Catalysed by phosphoserine phosphatase: KXZ80_07985.
- Chorismate <=> Prephenate (R01715, EC 5.4.99.5). Catalysed by chorismate mutase: aroH (KXZ80_07975).
- Phenylpyruvate => L-Phenylalanine. L-Phenylalanine + 2-Oxoglutarate <=> Phenylpyruvate + L-Glutamate (R00694, EC 2.6.1.1). Catalysed by aspartate aminotransferase: KXZ80_00800, KXZ80_00925, KXZ80_08775, KXZ80_11590.
- 3-(4-Hydroxyphenyl)pyruvate => L-Tyrosine. L-Tyrosine + 2-Oxoglutarate <=> 3-(4-Hydroxyphenyl)pyruvate + L-Glutamate (R00734, EC 2.6.1.1). Catalysed by aspartate aminotransferase: KXZ80_00800, KXZ80_00925, KXZ80_08775, KXZ80_11590.
- D-Ribose 5-phosphate => 5-Phospho-alpha-D-ribose 1-diphosphate. ATP + D-Ribose 5-phosphate <=> AMP + 5-Phospho-alpha-D-ribose 1-diphosphate (R01049, EC 2.7.6.1). Catalysed by ribose-phosphate pyrophosphokinase: KXZ80_01030.
- L-Histidinol phosphate => L-Histidinol. L-Histidinol phosphate + H2O <=> L-Histidinol + Orthophosphate (R03013, EC 3.1.3.15). Catalysed by histidinol-phosphatase (PHP family): KXZ80_02995.
- Pyruvate => Oxaloacetate. ATP + Pyruvate + HCO3- <=> ADP + Orthophosphate + Oxaloacetate (R00344, EC 6.4.1.1). Catalysed by pyruvate carboxylase: KXZ80_03935.
- L-Aspartate <=> Oxaloacetate. L-Aspartate + 2-Oxoglutarate <=> Oxaloacetate + L-Glutamate (R00355, EC 2.6.1.1). Catalysed by aspartate aminotransferase: KXZ80_00800, KXZ80_00925, KXZ80_08775, KXZ80_11590.
- L-Aspartate => L-Alanine. L-Aspartate <=> L-Alanine + CO2 (R00397, EC 4.1.1.12). Catalysed by aspartate 4-decarboxylase: aspD (KXZ80_04485).
- L-Aspartate => L-Asparagine. ATP + L-Aspartate + Ammonia <=> AMP + Diphosphate + L-Asparagine (R00483, EC 6.3.1.1). Catalysed by aspartate--ammonia ligase: asnA (KXZ80_13340).
- L-Aspartate => L-Asparagine. ATP + L-Aspartate + L-Glutamine + H2O <=> AMP + Diphosphate + L-Asparagine + L-Glutamate (R00578, EC 6.3.5.4). Catalysed by asparagine synthase (glutamine-hydrolysing): asnB (KXZ80_06370).
- L-Glutamate => L-Glutamine. ATP + L-Glutamate + Ammonia <=> ADP + Orthophosphate + L-Glutamine (R00253, EC 6.3.1.2). Catalysed by glutamine synthetase: KXZ80_11565.
- L-Glutamine => L-Glutamate. 2 L-Glutamate + NADP+ <=> L-Glutamine + 2-Oxoglutarate + NADPH + H+ (R00114, EC 1.4.1.13). Catalysed by glutamate synthase (NADPH) small chain: KXZ80_02095, gltA (KXZ80_10175), KXZ80_11625.
- Glycine <=> L-Serine. 5,10-Methylenetetrahydrofolate + Glycine + H2O <=> Tetrahydrofolate + L-Serine (R00945, EC 2.1.2.1). Catalysed by glycine hydroxymethyltransferase: KXZ80_13545.
- L-Serine => Pyruvate. L-Serine <=> Pyruvate + Ammonia (R00220, EC 4.3.1.17, 4.3.1.19). Catalysed by L-serine dehydratase: sdaAB (KXZ80_03295), sdaAA (KXZ80_03300); threonine dehydratase: ilvA.
- L-Ornithine => L-Proline. L-Ornithine <=> L-Proline + Ammonia (R00671, EC 4.3.1.12). Catalysed by ornithine cyclodeaminase: KXZ80_08170.
- (S)-1-Pyrroline-5-carboxylate => L-Proline. L-Proline + NAD+ <=> (S)-1-Pyrroline-5-carboxylate + NADH + H+ (R01248, EC 1.5.1.2). Catalysed by pyrroline-5-carboxylate reductase: proC.
- O-Phospho-L-serine => L-Cysteine. O-Phospho-L-serine + Hydrogen sulfide <=> L-Cysteine + Orthophosphate (R07274, EC 2.5.1.47). Catalysed by cysteine synthase: cysK.

This pathway is Biosynthesis of amino acids - Paraclostridium bifermentans.
KEGG pathway pbif01230
Class: Pathway map

Modules complete in this genome
- Lysine biosynthesis, DAP aminotransferase pathway, aspartate => lysine (M00527)
- Cysteine biosynthesis, serine => cysteine (M00021)
- Shikimate pathway, phosphoenolpyruvate + erythrose-4P => chorismate (M00022)
- Glycolysis, core module involving three-carbon compounds (M00002)
- PRPP biosynthesis, ribose-5P => PRPP (M00005)
- Pentose phosphate pathway, non-oxidative phase, fructose-6P => ribose-5P (M00007)
